Lactobacillus paracasei subsp. paracasei Lpp125 (Tjmoutinho/Lactobacillus): Exchange and demand reactions
Organism: Lacticaseibacillus paracasei subsp. paracasei Lpp125
105 reactions.

Boundary reactions, extracellular, both ways: H+; L-methionine R-oxide; Pb; Glycine; L-alanylglycine; ala-L-Thr-L; ala-L-glu-L; Salicin; Cd2+; GLUM; D-Fructose; Glycerol-3-phosphate; H2O; Cu2+; D-Mannitol; Cys-Gly; GLCN; NH3; hexanesulfonate; Fe2+; Maltose; Glycerol; Gly-Met; Phosphate; L-Methionine; Choline sulfate; Zn2+; Choline; ala-L-asp-L; Sucrose; Melibiose; ethanesulfonate; Dulcose; Taurine; Gly-Phe; D-Serine; L-Serine; D-Methionine; N-Acetyl-D-glucosamine; Butyro-betaine; Gly-Cys; Ursin; LACT; XAN; Gly-Gln; Riboflavin; Amylotriose; Sorbitol; D-Alanine; Mg; D-Mannose; Thyminose; Isethionate; butanesulfonate; L-Lysine; BET; Gly-Tyr; fe3; Na+; Mn2+; Co2+; ARSENOBETAINE; L-Methionine S-oxide; Hg2+; Ala-Leu; L-Cysteate; gly-asp-L; D-Glucose; MOPS; TRHL; D-Ribose; crotonobetaine; Sulfoacetate; gly-pro-L; Maltohexaose; Gly-Leu; O2; gly-glu-L; methanesulfonate; Ala-Gln; Uracil; L-Glutamine; met-L-ala-L; gly-asn-L; K+; Ala-His; Thiamin; CELB; L-Inositol; CO2; Menaquinone 7; Cl-; Heme; Nicotinamide ribonucleotide; L-Arginine; Ca2+; L-Isoleucine; Spermidine; Sulfate; PAN; L-Valine; Folate; ocdca; L-Tryptophan.

Boundary reactions, cytosol, both ways: Biomass.